Path2Models BMID000000141509: Pentose and glucuronate interconversions
Organism: Clostridium thermocellum (strain ATCC 27405 / DSM 1237)
5 reactions and 9 genes.
The model assigns no subsystems; reactions are grouped by the KEGG pathway of their KEGG reaction, so a group may be only a fragment of its pathway. Arrows are two-way because the pipeline did not curate directions.

1. D-Ribulose-5-phosphate 3-epimerase, EC 5.1.3.1
   D-xylulose 5-phosphate(2-) <=> D-ribulose 5-phosphate(2-)  (intracellular)
   Genes: rpe [Cthe_0576] or MetaCyc_GIW8_594_MONOMER
   KEGG R01529

2. UTP:alpha-D-glucose-1-phosphate uridylyltransferase, EC 2.7.7.9
   H(+) + diphosphate(3-) + UDP-D-glucose(2-) <=> H(+) + UTP (3-) + alpha-D-glucose 1-phosphate(2-)  (intracellular)
   Genes: galU [Cthe_2183] or MetaCyc_GIW8_2252_MONOMER
   KEGG R00289

3. UDP-glucose:NAD+ 6-oxidoreductase, EC 1.1.1.22
   H2O + UDP-D-glucose(2-) + 2 NAD(+) <=> 3 H(+) + 2 NADH(2-) + UDP-alpha-D-glucuronate(3-)  (intracellular)
   Genes: CTHE_RS07025 [Cthe_1352] or MetaCyc_GIW8_2411_MONOMER or MetaCyc_GIW8_1408_MONOMER
   KEGG R00286

4. Pectin pectylhydrolase, EC 3.1.1.11
   H2O + a pectin <=> methanol + Pectate  (intracellular)
   Genes: CTHE_RS15380 [Cthe_2949]
   KEGG R02362, R06250

5. 2,5-dioxopentanoate:NADP+ 5-oxidoreductase, EC 1.2.1.-, 1.2.1.26, 1.2.1.3
   H2O + NADP(+) + 2,5-dioxopentanoate <=> 2 H(+) + 2-oxoglutarate + NADPH  (intracellular)
   Genes: CTHE_RS11640 [Cthe_2238]
   KEGG R00264

Genes: rpe, MetaCyc_GIW8_594_MONOMER, galU, MetaCyc_GIW8_2252_MONOMER, CTHE_RS07025, MetaCyc_GIW8_2411_MONOMER, MetaCyc_GIW8_1408_MONOMER, CTHE_RS15380, CTHE_RS11640